One subsystem of ecoli_WT_Glc (lasillje/MSC-Thermo), a genome-scale metabolic model of an organism or community that the file does not name: 7 reactions.
The model file names no subsystems; reactions are grouped by the subsystem or pathway that their identifiers have in BiGG, VMH, KEGG or MetaCyc, so a group may be only a fragment of its pathway.

1. DHNPA2
   Dihydroneopterin -> 6-hydroxymethyl dihydropterin + Glycolaldehyde  (cytosol)

2. Glycolaldehyde dehydrogenase, EC 1.2.1.21
   Glycolaldehyde + H2O + NAD+ -> Glycolate C2H3O3 + NADH + 2 H+  (cytosol)

3. Formyltetrahydrofolate deformylase, EC 3.5.1.10
   10-Formyltetrahydrofolate + H2O -> Formate + 5,6,7,8-Tetrahydrofolate + H+  (cytosol)

4. Glycine Cleavage System, EC 1.4.4.2, 1.8.1.4, 2.1.2.10
   Glycine + NAD+ + 5,6,7,8-Tetrahydrofolate + H2O <-> co2tot + 5,10-Methylenetetrahydrofolate + NADH + Ammonia + 1.10794 H+  (cytosol)

5. Methylenetetrahydrofolate dehydrogenase (NADP), EC 1.5.1.5
   5,10-Methylenetetrahydrofolate + NADP+ <-> 5,10-Methenyltetrahydrofolate + NADPH + 0.893088 H+  (cytosol)

6. Methenyltetrahydrofolate cyclohydrolase, EC 1.5.1.15, 3.5.4.9
   H2O + 5,10-Methenyltetrahydrofolate <-> 10-Formyltetrahydrofolate + 0.106912 H+  (cytosol)

7. 5,10-methylenetetrahydrofolate reductase (NADH), EC 1.5.1.20
   5,10-Methylenetetrahydrofolate + NADH + H+ -> 5-Methyltetrahydrofolate + NAD+  (cytosol)

Subsystem: Folate Metabolism